One subsystem of Model Exported from COBRA Toolbox (emilpaulitz/PCM), a genome-scale metabolic model of an organism or community that the file does not name: 38 reactions.

Boundary reactions, cytosol, leaves the system: 3-Aminopropanal; 2-Oxoglutaramate.

Boundary reactions, cytosol, enters the system: 5-Methoxytryptamine; CO2, carbon dioxide; Cytidine triphosphate; H+, proton; H2O, water; Hydrosulfide; Magnesium_cation; Nitrite; [GP0101] PC(16:0/18:2(9Z,12Z)); [GP0101] PC(18:2(9Z,12Z)/18:2(9Z,12Z)); Pyridoxal phosphate; Sulfate; Uracil; S-Adenosylmethionine; Serotonin.

Boundary reactions, cytosol, closed by default: Acetate; Adenosine 5-monophosphate; Coenzyme A; (R)-N6-dihydrolipoyl-L-lysyl-(protein); beta-D-glucose 6-phosphate; Guanosine diphosphate; Guanosine triphosphate; Glutamate; Methylglyoxal; Nicotinamide adenine dinucleotide; [GP0101] PC(18:1(9Z)_18:2(9Z,12Z)); D-Ribose; dCMP; Deoxycytidine; 2-Oxosuccinamate; Sucrose; tRNA(Glu).

Boundary reactions, cytosol, both ways: Choline.

Boundary reactions, chloroplast, enters the system: Photon.

Boundary reactions, chloroplast, closed by default: O2, oxygen; Starch, X+5 glucose units.

Subsystem: import